Oscillatoria-nigro-viridis (paromita98/RECONSTRUCTION-OF-GENOME-SCALE-METABOLIC-MODEL): TCA cycle VI (Helicobacter)
Organism: an organism or community that the file does not name
26 reactions and 5 genes.

- O2 + L-Malate → H2O2 + Oxaloacetate in the cytosol. (S)-Malate:oxygen oxidoreductase (EC 1.1.5.4, 1.1.3.3), no gene assigned.
- H2O + Acetyl-CoA + Oxaloacetate → H+ + CoA + Citrate in the cytosol. acetyl-CoA:oxaloacetate C-acetyltransferase (thioester-hydrolysing) (EC 2.3.3.3, 2.3.3.16, 2.3.3.1, 4.1.3.7), encoded by NC_019729_1_2637468_2636383.
- Citrate ⇌ Isocitrate in the cytosol. citrate hydroxymutase (EC 4.2.1.3, 4.2.1.4), encoded by NC_019729_1_5505146_5507746.
- NADP + Isocitrate → CO2 + 2-Oxoglutarate + NADPH in the cytosol. Isocitrate:NADP+ oxidoreductase (decarboxylating) (EC 1.1.1.42), encoded by NC_019729_1_5228460_5229875.
- NADP + Isocitrate ⇌ H+ + NADPH + Oxalosuccinate in the cytosol. Isocitrate:NADP+ oxidoreductase (decarboxylating) (EC 1.1.1.42), encoded by NC_019729_1_5228460_5229875.
- H+ + Oxalosuccinate → CO2 + 2-Oxoglutarate in the cytosol. oxalosuccinate carboxy-lyase (2-oxoglutarate-forming) (EC 1.1.1.42), encoded by NC_019729_1_5228460_5229875.
- NADP + D-threo-Isocitric acid ⇌ H+ + NADPH + Oxalosuccinate in the cytosol. Isocitrate:NADP+ oxidoreductase (EC 1.1.1.42), encoded by NC_019729_1_5228460_5229875.
- NADP + D-erythro-Isocitric acid ⇌ H+ + NADPH + Oxalosuccinate in the cytosol. Isocitrate:NADP+ oxidoreductase (EC 1.1.1.42), encoded by NC_019729_1_5228460_5229875.
- Isocitrate ⇌ H2O + cis-Aconitate in the cytosol. isocitrate hydro-lyase (cis-aconitate-forming) (EC 4.2.1.3, 4.2.1.4), encoded by NC_019729_1_5505146_5507746.
- Citrate ⇌ H2O + cis-Aconitate in the cytosol. citrate hydro-lyase (cis-aconitate-forming) (EC 4.2.1.3, 4.2.1.4), encoded by NC_019729_1_5505146_5507746.
- D-threo-Isocitric acid ⇌ H2O + cis-Aconitate in the cytosol. isocitrate hydro-lyase (cis-aconitate-forming) (EC 4.2.1.3, 4.2.1.4), encoded by NC_019729_1_5505146_5507746.
- D-erythro-Isocitric acid ⇌ H2O + cis-Aconitate in the cytosol. isocitrate hydro-lyase (cis-aconitate-forming) (EC 4.2.1.3, 4.2.1.4), encoded by NC_019729_1_5505146_5507746.
- Citrate ⇌ D-threo-Isocitric acid in the cytosol. citrate hydroxymutase (EC 4.2.1.3, 4.2.1.4), encoded by NC_019729_1_5505146_5507746.
- NADP + D-threo-Isocitric acid → CO2 + 2-Oxoglutarate + NADPH in the cytosol. Isocitrate:NADP+ oxidoreductase (decarboxylating) (EC 1.1.1.42), encoded by NC_019729_1_5228460_5229875.
- Citrate ⇌ D-erythro-Isocitric acid in the cytosol. citrate hydroxymutase (EC 4.2.1.3, 4.2.1.4), encoded by NC_019729_1_5505146_5507746.
- NADP + D-erythro-Isocitric acid → CO2 + 2-Oxoglutarate + NADPH in the cytosol. Isocitrate:NADP+ oxidoreductase (decarboxylating) (EC 1.1.1.42), encoded by NC_019729_1_5228460_5229875.
- L-Malate ⇌ H2O + Fumarate in the cytosol. (S)-malate hydro-lyase (fumarate-forming) (EC 4.2.1.2), encoded by NC_019729_1_2563492_2564862.
- Fumarate + Menaquinol 8 → Succinate + Menaquinone 8 in the cytosol. fumarate reductase (EC 1.3.5.1), no gene assigned.
- Succinate + Ubiquinone-8 → Fumarate + Ubiquinol-8 in the cytosol. fumarate reductase complex (i.e. FRD, involved in anaerobic respiration, repressed in aerobic respiration) (EC 1.3.5.1), encoded by NC_019729_1_870793_869066.
- Fumarate + 2-Demethylmenaquinol 8 → Succinate + 2-Demethylmenaquinone 8 in the cytosol. fumarate reductase (EC 1.3.5.1), no gene assigned.
- Succinate + Ubiquinone-6 → Fumarate + Ubiquinol-6 in the cytosol. Succinic dehydrogenase (EC 1.3.5.1), encoded by NC_019729_1_870793_869066.
- Fumarate [cytosol] + mql7 [extracellular space] ⇌ Succinate [cytosol] + Menaquinone 7 [extracellular space]. succinate dehydrogenase (menaquinol 7:0 proton) (EC 1.3.5.1), no gene assigned.
- Fumarate [cytosol] + methymenaquinol 7 [extracellular space] → Succinate [cytosol] + methylmenaquinone 7 [extracellular space]. succinate dehydrogenase (methylmenaquinol 7: 0proton) (EC 1.3.5.1), no gene assigned.
- L-Malate + Menaquinone 8 → Oxaloacetate + Menaquinol 8 in the cytosol. Malate dehydrogenase (menaquinone 8 as acceptor) (EC 1.1.5.4, 1.1.3.3), no gene assigned.
- L-Malate + Ubiquinone-8 → Oxaloacetate + Ubiquinol-8 in the cytosol. FAD-dependent malate dehydrogenase (EC 1.1.5.4, 1.1.3.3), no gene assigned.
- L-Malate + Menaquinone6 → Oxaloacetate + Menaquinol6 in the cytosol. MDH4 (EC 1.1.5.4, 1.1.3.3), no gene assigned.

Genes: NC_019729_1_5228460_5229875, NC_019729_1_2637468_2636383, NC_019729_1_2563492_2564862, NC_019729_1_5505146_5507746, NC_019729_1_870793_869066